AGORA2 Escherichia coli O104 H4 str LB226692: Butanoate metabolism
Organism: Escherichia coli O104 H4 str LB226692
9 reactions and 8 genes.

reaction | equation | compartment | EC | gene rule | PMID
3HBCOAE: (S)-3-Hydroxybutanoyl-coa[c] 3-epimerase | (S)-3-hydroxybutanoyl-CoA(4-) ⇌ (R)-3-hydroxybutanoyl-CoA(4-) | cytosol | 5.1.2.3 | Escherichia_coli_O104_H4_str_LB226692__.RAST.CDS.1303 or Escherichia_coli_O104_H4_str_LB226692__.RAST.CDS.3072 | -
ACACCTr: Acetyl-CoA:acetoacetyl-CoA transferase, reversible | Acetoacetyl-CoA + Acetate ⇌ Acetoacetate + Acetyl-CoA | cytosol | 2.8.3.8 | Escherichia_coli_O104_H4_str_LB226692__.RAST.CDS.3892 and Escherichia_coli_O104_H4_str_LB226692__.RAST.CDS.3892 | -
BDH: (R)-3-Hydroxybutanoate:NAD+ oxidoreductase | (R)-3-hydroxybutyrate + Nicotinamide adenine dinucleotide ⇌ Acetoacetate + proton + Nicotinamide adenine dinucleotide - reduced | cytosol | 1.1.1.30 | Escherichia_coli_O104_H4_str_LB226692__.RAST.CDS.2676 | -
BUTCTr: Acetyl-CoA:butyrate-CoA transferase, reversible | Acetate + Butanoyl-CoA ⇌ Acetyl-CoA + Butyrate | cytosol | 2.8.3.8 | Escherichia_coli_O104_H4_str_LB226692__.RAST.CDS.3892 and Escherichia_coli_O104_H4_str_LB226692__.RAST.CDS.3892 | -
GLUTCOADH2: glutaryl-CoA dehydrogenase | Flavin adenine dinucleotide oxidized + glutaryl-CoA(5-) + proton → crotonoyl-CoA(4-) + Carbon dioxide + Flavin adenine dinucleotide reduced | cytosol | 1.3.8.6 | - | -
ACOAD1: acyl-CoA dehydrogenase (butanoyl-CoA) | crotonoyl-CoA(4-) + proton + Nicotinamide adenine dinucleotide - reduced ⇌ Butanoyl-CoA + Nicotinamide adenine dinucleotide | cytosol | 1.3.8.1 | Escherichia_coli_O104_H4_str_LB226692__.RAST.CDS.403 | -
MALDDH: malate decarboxylating oxidoreductase (decarboxylating) | D-Malate + Nicotinamide adenine dinucleotide → Carbon dioxide + Nicotinamide adenine dinucleotide - reduced + Pyruvate | cytosol | 1.1.1.83 | Escherichia_coli_O104_H4_str_LB226692__.RAST.CDS.3725 and Escherichia_coli_O104_H4_str_LB226692__.RAST.CDS.3725 | -
SSALxr: succinate-semialdehyde dehydrogenase (NAD), reversible | Water + Nicotinamide adenine dinucleotide + Succinic semialdehyde ⇌ 2 proton + Nicotinamide adenine dinucleotide - reduced + Succinate | cytosol | 1.2.1.16, 1.2.1.24 | Escherichia_coli_O104_H4_str_LB226692__.RAST.CDS.4115 | -
SSALyr: succinate-semialdehyde dehydrogenase (NADP), reversible | Water + Nicotinamide adenine dinucleotide phosphate + Succinic semialdehyde ⇌ 2 proton + Nicotinamide adenine dinucleotide phosphate - reduced + Succinate | cytosol | 1.2.1.16 | Escherichia_coli_O104_H4_str_LB226692__.RAST.CDS.2755 | -

Genes: Escherichia_coli_O104_H4_str_LB226692__.RAST.CDS.1303, Escherichia_coli_O104_H4_str_LB226692__.RAST.CDS.3072, Escherichia_coli_O104_H4_str_LB226692__.RAST.CDS.3892, Escherichia_coli_O104_H4_str_LB226692__.RAST.CDS.403, Escherichia_coli_O104_H4_str_LB226692__.RAST.CDS.2676, Escherichia_coli_O104_H4_str_LB226692__.RAST.CDS.3725, Escherichia_coli_O104_H4_str_LB226692__.RAST.CDS.4115, Escherichia_coli_O104_H4_str_LB226692__.RAST.CDS.2755